# Cardiolipin Biosynthesis CL(a-13:0/18:0/i-20:0/i-22:0) (SMP0239706)

Organism: Homo sapiens
Category: Metabolite Pathway / Metabolic

## Description
Cardiolipin (CL) is an important component of the inner mitochondrial membrane where it constitutes about 20% of the total lipid composition. It is essential for the optimal function of numerous enzymes that are involved in mitochondrial energy metabolism (Wikipedia). Cardiolipin biosynthesis occurs mainly in the mitochondria, but there also exists an alternative synthesis route for CDP-diacylglycerol that takes place in the endoplasmic reticulum. This second route may supplement this pathway. All membrane-localized enzymes are coloured dark green in the image. First, dihydroxyacetone phosphate (or glycerone phosphate) from glycolysis is used by the cytosolic enzyme glycerol-3-phosphate dehydrogenase [NAD(+)] to synthesize sn-glycerol 3-phosphate. Second, the mitochondrial outer membrane enzyme glycerol-3-phosphate acyltransferase esterifies an acyl-group to the sn-1 position of sn-glycerol 3-phosphate to form 1-acyl-sn-glycerol 3-phosphate (lysophosphatidic acid or LPA). Third, the enzyme 1-acyl-sn-glycerol-3-phosphate acyltransferase converts LPA into phosphatidic acid (PA or 1,2-diacyl-sn-glycerol 3-phosphate) by esterifying an acyl-group to the sn-2 position of the glycerol backbone. PA is then transferred to the inner mitochondrial membrane to continue cardiolipin synthesis. Fourth, magnesium-dependent phosphatidate cytidylyltransferase catalyzes the conversion of PA into CDP-diacylglycerol. Fifth, CDP-diacylglycerol--glycerol-3-phosphate 3-phosphatidyltransferase synthesizes phosphatidylglycerophosphate (PGP). Sixth, phosphatidylglycerophosphatase and protein-tyrosine phosphatase dephosphorylates PGP to form phosphatidylglycerol (PG). Last, cardiolipin synthase catalyzes the synthesis of cardiolipin by transferring a phosphatidyl group from a second CDP-diacylglycerol to PG. It requires a divalent metal cation cofactor.

## Reactions among these elements
1. Dihydroxyacetone phosphate + NADH => Glycerol 3-phosphate + NAD; catalyst: Glycerol-3-phosphate dehydrogenase [NAD(+)], cytoplasmic (GPD1)
2. Anteisotridecanoyl-CoA + Glycerol 3-phosphate => Coenzyme A + LysoPA(a-13:0/0:0); catalyst: Glycerol-3-phosphate acyltransferase (GPAM)

## Proteins
Glycerol-3-phosphate dehydrogenase [NAD(+)], cytoplasmic (GPD1, P21695); 1-Acyl-sn-glycerol-3-phosphate acyltransferase epsilon (AGPAT5, Q9NUQ2); Phosphatidate cytidylyltransferase 2 (CDS2, O95674); CDP-diacylglycerol--glycerol-3-phosphate 3-phosphatidyltransferase, mitochondrial (PGS1, Q32NB8); Phosphatidylglycerophosphatase and protein-tyrosine phosphatase 1 (PTPMT1, Q8WUK0); Cardiolipin synthase (CRLS1, Q9UJA2); Glycerol-3-phosphate acyltransferase

## Genes in the diagram
GPAM

## Metabolites
Anteisotridecanoyl-CoA; CDP-DG(i-20:0/i-22:0); Coenzyme A; Cytidine monophosphate; Cytidine triphosphate; Dihydroxyacetone phosphate; Glycerol 3-phosphate; Hydrogen Ion; LysoPA(a-13:0/0:0); NAD; NADH; PG(16:0/16:0); Phosphate; Pyrophosphate; Stearoyl-CoA; Water

## References
PMID 16678169, PMID 21173190, PMID 22409430, PMID 16460752, PMID 24549054, PMID 7772607, PMID 14702039, PMID 17974005